Escherichia_coli_O157:H7_str._Sakai_Metacyc (JunGeng/Microbiota-D3): genome-scale metabolic model of Escherichia coli O157:H7 str. Sakai (continued)
- norspermidine biosynthesis: 2, 5
- spermidine biosynthesis II: 2, 5
- ectoine biosynthesis: 2, 5
- L-glutamate degradation II: 2, 2
- L-asparagine degradation III (mammalian): 2, 3
- nitric oxide biosynthesis II (mammals): 2, 2
- putrescine biosynthesis I: 2, 3
- L-arginine degradation III (arginine decarboxylase/agmatinase pathway): 2, 3
- aminopropanol phosphate biosynthesis II: 2, 4
- putrescine degradation I: 2, 3
- allantoin degradation to ureidoglycolate II (ammonia producing): 2, 2
- pyruvate fermentation to ethanol III: 2, 4
- pyruvate fermentation to ethanol I: 2, 4
- ethanol degradation II: 2, 3
- ethanol degradation I: 2, 4
- L-alanine degradation I: 2, 3
- L-threonine degradation II: 2, 3
- sulfate activation for sulfonation: 2, 3
- assimilatory sulfate reduction III: 2, 4
- assimilatory sulfate reduction I: 2, 3
- adenine and adenosine salvage I: 2, 3
- adenine and adenosine salvage II: 2, 2
- autoinducer AI-2 biosynthesis II (Vibrio): 2, 2
- autoinducer AI-2 biosynthesis I: 2, 2
- 4-aminobenzoate biosynthesis: 2, 3
- L-cysteine biosynthesis I: 2, 3
- 5-nitroanthranilate degradation: 2, 3
- N-acetylneuraminate and N-acetylmannosamine degradation I: 2, 2
- acyl carrier protein metabolism: 2, 3
- ketolysis: 2, 2
- ketogenesis: 2, 2
- methanogenesis from acetate: 2, 6
- pyruvate fermentation to acetate IV: 2, 6
- acetate and ATP formation from acetyl-CoA I: 2, 6
- L-threonine degradation IV: 2, 4
- glycocholate metabolism (bacteria): 2, 2
- lipoate biosynthesis and incorporation I: 2, 2
- lipoate biosynthesis and incorporation II: 2, 2
- 5-oxo-L-proline metabolism: 2, 4
- gamma-glutamyl cycle: 2, 7
- lipoprotein posttranslational modification: 2, 2
- di-trans,poly-cis-undecaprenyl phosphate biosynthesis: 2, 4
- mupirocin biosynthesis: 2, 3
- fatty acid biosynthesis initiation III: 2, 3
- superpathway of fatty acid biosynthesis initiation (E. coli): 2, 4
- fatty acid biosynthesis initiation II: 2, 4
- 4-hydroxyphenylacetate degradation: 2, 2
- (Kdo)2-lipid A biosynthesis I: 2, 3
- L-aspartate degradation II: 2, 2
- thiamine diphosphate biosynthesis I (E. coli): 2, 2
- cob(II)yrinate a,c-diamide biosynthesis II (late cobalt incorporation): 2, 1
- lipoate salvage I: 2, 1
- hydrogen production V: 2, 14
- formate to nitrite electron transfer: 2, 7
- L-selenocysteine biosynthesis II (archaea and eukaryotes): 2, 2
- NAD salvage pathway IV (from nicotinamide riboside): 2, 1
- L-carnitine degradation III: 2, 3
- N-end rule pathway I (prokaryotic): 2, 1
- oxidized GTP and dGTP detoxification: 2, 1
- formaldehyde oxidation II (glutathione-dependent): 2, 3
- nitrate reduction VIIIb (dissimilatory): 2, 4
- NADH to cytochrome bo oxidase electron transfer II: 2, 5
- NADH to cytochrome bd oxidase electron transfer II: 2, 5
- aerobic respiration II (cytochrome c) (yeast): 2, 5
- NAD/NADP-NADH/NADPH mitochondrial interconversion (yeast): 2, 2
- glycerol-3-phosphate to cytochrome bo oxidase electron transfer: 2, 5
- D-lactate to cytochrome bo oxidase electron transfer: 2, 5
- pyruvate to cytochrome bo oxidase electron transfer: 2, 5
- NADH to cytochrome bo oxidase electron transfer I: 2, 19
- succinate to cytochrome bo oxidase electron transfer: 2, 8
- glycerol-3-phosphate to hydrogen peroxide electron transport: 2, 4
- NADH to hydrogen peroxide electron transfer: 2, 15
- aerobic respiration I (cytochrome c): 2, 19
- aerobic respiration III (alternative oxidase pathway): 2, 19
- NADH to cytochrome bd oxidase electron transfer I: 2, 19
- pyruvate fermentation to acetate V: 2, 4
- pyruvate to cytochrome bd oxidase electron transfer: 2, 5
- formate to trimethylamine N-oxide electron transfer: 2, 9
- formate to dimethyl sulfoxide electron transfer: 2, 11
- nitrate reduction III (dissimilatory): 2, 10
- hydrogen to trimethylamine N-oxide electron transfer: 2, 10
- NADH to trimethylamine N-oxide electron transfer: 2, 17
- hydrogen to dimethyl sulfoxide electron transfer: 2, 12
- hydrogen to fumarate electron transfer: 2, 11
- glycerol-3-phosphate to fumarate electron transfer: 2, 7
- NADH to fumarate electron transfer: 2, 18
- nitrate reduction IX (dissimilatory): 2, 7
- nitrate reduction VIII (dissimilatory): 2, 18
- NADH to dimethyl sulfoxide electron transfer: 2, 19
- succinate to cytochrome bd oxidase electron transfer: 2, 8
- teichuronic acid biosynthesis (B. subtilis 168): 2, 2
- D-xylose degradation I: 2, 2
- xanthine and xanthosine salvage: 2, 2
- UDP-N-acetyl-alpha-D-mannosaminouronate biosynthesis: 2, 2
- ethylene biosynthesis III (microbes): 2, 6
- L-proline biosynthesis II (from arginine): 2, 2
- glycogen biosynthesis III (from alpha-maltose 1-phosphate): 2, 2
- trehalose biosynthesis I: 2, 2
- hydroxymethylpyrimidine salvage: 2, 2
- 4-amino-2-methyl-5-diphosphomethylpyrimidine biosynthesis: 2, 2
- NAD phosphorylation and transhydrogenation: 2, 3
- (S)-propane-1,2-diol degradation: 2, 3
- L-cysteine biosynthesis IX (Trichomonas vaginalis): 2, 2
- iso-bile acids biosynthesis I: 2, 1
- thiamine salvage I: 2, 2
- lactose and galactose degradation I: 2, 8
- chitin biosynthesis: 2, 2
- cardiolipin biosynthesis II: 2, 4
- phosphatidylglycerol biosynthesis I (plastidic): 2, 4
- phosphatidylglycerol biosynthesis II (non-plastidic): 2, 4
- peptidoglycan biosynthesis I (meso-diaminopimelate containing): 2, 2
- beta-(1,4)-mannan degradation: 2, 2
- beta-1,4-D-mannosyl-N-acetyl-D-glucosamine degradation: 2, 2
- 1,5-anhydrofructose degradation: 2, 2
- D-sorbitol biosynthesis I: 2, 3
- crotonyl-CoA/ethylmalonyl-CoA/hydroxybutyryl-CoA cycle (engineered): 2, 2
- formate assimilation into 5,10-methylenetetrahydrofolate: 2, 1
- L-glutamate degradation VI (to pyruvate): 2, 3
- mannitol biosynthesis: 2, 3
- bis(guanylyl molybdenum cofactor) biosynthesis: 2, 1
- autoinducer CAI-1 biosynthesis: 1, 1
- hydrogen sulfide biosynthesis II (mammalian): 1, 6
- L-lactaldehyde degradation (anaerobic): 1, 2
- L-rhamnose degradation III: 1, 1
- D-glucosaminate degradation: 1, 1
- Kdo transfer to lipid IVA II: 1, 1
- salicylate biosynthesis I: 1, 2
- [2Fe-2S] iron-sulfur cluster biosynthesis: 1, 1
- L-methionine salvage from L-homocysteine: 1, 1
- theophylline degradation: 1, 3
- caffeine degradation III (bacteria, via demethylation): 1, 3
- heme a biosynthesis: 1, 1
- 6-hydroxymethyl-dihydropterin diphosphate biosynthesis V (Pyrococcus): 1, 1
- guanine and guanosine salvage II: 1, 2
- guanine and guanosine salvage III: 1, 1
- drosopterin and aurodrosopterin biosynthesis: 1, 1
- threo-tetrahydrobiopterin biosynthesis: 1, 1
- erythro-tetrahydrobiopterin biosynthesis II: 1, 1
- erythro-tetrahydrobiopterin biosynthesis I: 1, 1
- glutathionylspermidine biosynthesis: 1, 2
- glutathione-mediated detoxification II: 1, 1
- ipsdienol biosynthesis: 1, 1
- (3R)-linalool biosynthesis: 1, 1
- linalool biosynthesis I: 1, 1
- (3S)-linalool biosynthesis: 1, 1
- geranyl diphosphate biosynthesis: 1, 1
- L-ascorbate degradation IV: 1, 1
- folate polyglutamylation: 1, 1
- glycine betaine degradation II (mammalian): 1, 1
- glycine biosynthesis I: 1, 1
- glycerophosphodiester degradation: 1, 2
- glycerol degradation I: 1, 1
- glycerol degradation II: 1, 2
- L-glutamate biosynthesis III: 1, 4
- L-glutamate degradation IX (via 4-aminobutanoate): 1, 2
- ergothioneine biosynthesis I (bacteria): 1, 1
- homoglutathione biosynthesis: 1, 1
- ammonia assimilation cycle I: 1, 1
- ammonia assimilation cycle II: 1, 1
- L-glutamine biosynthesis I: 1, 1
- nitrate reduction II (assimilatory): 1, 1
- elloramycin biosynthesis: 1, 1
- L-glutamine degradation I: 1, 3
- cytidylyl molybdenum cofactor biosynthesis: 1, 1
- chitin degradation I (archaea): 1, 1
- D-gluconate degradation: 1, 1
- L-idonate degradation: 1, 1
- sorbitol biosynthesis II: 1, 1
- D-glucarate degradation II: 1, 1
- Escherichia coli serotype O9a O-antigen biosynthesis: 1, 1
- 2-O-alpha-mannosyl-D-glycerate degradation: 1, 2
- gentisate degradation II: 1, 1
- salicylate degradation IV: 1, 1
- GDP-L-fucose biosynthesis I (from GDP-D-mannose): 1, 1
- GDP-mycosamine biosynthesis: 1, 1
- GDP-L-colitose biosynthesis: 1, 1
- GDP-D-rhamnose biosynthesis: 1, 1
- GDP-6-deoxy-D-talose biosynthesis: 1, 1
- L-galactonate degradation: 1, 1
- pectin degradation II: 1, 1
- D-galactarate degradation II: 1, 1
- 4-aminobutanoate degradation III: 1, 2
- felinine and 3-methyl-3-sulfanylbutan-1-ol biosynthesis: 1, 2
- D-serine degradation: 1, 2
- L-tryptophan degradation II (via pyruvate): 1, 2
- L-cysteine degradation II: 1, 2
- L-serine degradation: 1, 2
- L-cysteine biosynthesis III (from L-homocysteine): 1, 2
- L-methionine degradation II: 1, 2
- hypoglycin biosynthesis: 1, 2
- sucrose degradation VII (sucrose 3-dehydrogenase): 1, 2
- methyl phomopsenoate biosynthesis: 1, 1
- monoacylglycerol metabolism (yeast): 1, 1
- carbon tetrachloride degradation II: 1, 1
- GDP-D-glycero-alpha-D-manno-heptose biosynthesis: 1, 2
- detoxification of reactive carbonyls in chloroplasts: 1, 5
- aurachin A, B, C and D biosynthesis: 1, 1
- pyruvate fermentation to acetate VIII: 1, 1
- methanol oxidation to carbon dioxide: 1, 2
- tRNA-uridine 2-thiolation (thermophilic bacteria): 1, 1
- tRNA-uridine 2-thiolation (mammalian mitochondria): 1, 1
- tRNA-uridine 2-thiolation (cytoplasmic): 1, 1
- L-alanine biosynthesis III: 1, 1
- taurine degradation IV: 1, 1
- fatty acid beta-oxidation III (unsaturated, odd number): 1, 2
- guanylyl molybdenum cofactor biosynthesis: 1, 1
- DIBOA-glucoside biosynthesis: 1, 1
- demethylmenaquinol-8 biosynthesis I: 1, 1
- pyruvate fermentation to acetoin III: 1, 1
- gallate degradation II: 1, 1
- gallate degradation I: 1, 1
- alginate degradation: 1, 1
- D-arabinose degradation II: 1, 1
- pyrimidine nucleobases salvage II: 1, 1
- hydrogen sulfide biosynthesis I: 1, 1
- UTP and CTP dephosphorylation II: 1, 1
- adenosylcobinamide-GDP biosynthesis from cobyrinate a,c-diamide: 1, 1
- adenosylcobinamideGDP salvage from cobinamide II: 1, 1
- polybrominated dihydroxylated diphenyl ethers biosynthesis: 1, 1
- spongiadioxin C biosynthesis: 1, 1
- polybrominated phenols biosynthesis: 1, 1
- phenolphthiocerol biosynthesis: 1, 1
- p-HBAD biosynthesis: 1, 1
- 4-hydroxybenzoate biosynthesis II (bacteria): 1, 1
- bacilysin biosynthesis: 1, 2
- L-tyrosine biosynthesis II: 1, 2
- L-tyrosine biosynthesis III: 1, 2
- L-phenylalanine biosynthesis II: 1, 2
- guadinomine B biosynthesis: 1, 2
- phospholipid remodeling (phosphatidylethanolamine, yeast): 1, 1
- methanol oxidation to formaldehyde IV: 1, 3
- L-proline degradation: 1, 1
- ethylene biosynthesis II (microbes): 1, 1
- L-arginine degradation I (arginase pathway): 1, 1
- L-valine degradation II: 1, 1
- L-leucine degradation IV (Stickland reaction): 1, 2
- L-leucine degradation III: 1, 2
- L-isoleucine biosynthesis V: 1, 1
- L-isoleucine degradation II: 1, 1
- ethylene glycol biosynthesis (engineered): 1, 1
- lactose degradation III: 1, 2
- trehalose degradation III: 1, 1
- maltose degradation: 1, 1
- choline degradation IV: 1, 1
- glycine betaine biosynthesis III (plants): 1, 1
- glycine betaine biosynthesis II (Gram-positive bacteria): 1, 1
- superpathway of L-aspartate and L-asparagine biosynthesis: 1, 2
- L-asparagine degradation I: 1, 2
- L-asparagine biosynthesis II: 1, 2
- putrescine biosynthesis II: 1, 2
- spermidine biosynthesis III: 1, 2
- arginine dependent acid resistance: 1, 2
- L-arginine degradation IV (arginine decarboxylase/agmatine deiminase pathway): 1, 2
- 4-hydroxy-2(1H)-quinolone biosynthesis: 1, 2
- acridone alkaloid biosynthesis: 1, 2
- adenosine nucleotides degradation III: 1, 2
- putrescine degradation IV: 1, 2
- putrescine degradation V: 1, 2
- melibiose degradation: 1, 1
- acetaldehyde biosynthesis I: 1, 2
- pyruvate fermentation to ethanol II: 1, 2
- L-alanine degradation III: 1, 2
- L-alanine biosynthesis II: 1, 2
- plastoquinol-9 biosynthesis II: 1, 1
- ubiquinol-9 biosynthesis (prokaryotic): 1, 1
- menaquinol-8 biosynthesis: 1, 1
- fatty acid beta-oxidation (peroxisome, yeast): 1, 2
- N-acetylneuraminate and N-acetylmannosamine degradation II: 1, 1
- phosphate acquisition: 1, 1
- acyl carrier protein activation: 1, 2
- crotonate fermentation (to acetate and cyclohexane carboxylate): 1, 1
- methyl tert-butyl ether degradation: 1, 1
- 2-methylpropene degradation: 1, 1
- ethylmalonyl-CoA pathway: 1, 1
- glutaryl-CoA degradation: 1, 1
- pyruvate fermentation to butanol II (engineered): 1, 1
- isopropanol biosynthesis (engineered): 1, 1
- pyruvate fermentation to hexanol (engineered): 1, 1
- polyhydroxybutanoate biosynthesis: 1, 1
- acetyl-CoA fermentation to butanoate II: 1, 1
- pyruvate fermentation to acetone: 1, 1
- pyruvate fermentation to butanoate: 1, 1
- pyruvate fermentation to butanol I: 1, 1
- acetoacetate degradation (to acetyl CoA): 1, 1
- pyruvate fermentation to (S)-acetoin: 1, 6
- pyruvate fermentation to (R)-acetoin I: 1, 6
- pyruvate fermentation to (R)-acetoin II: 1, 6
- glycine degradation (Stickland reaction): 1, 4
- ethanol degradation III: 1, 1
- cis-genanyl-CoA degradation: 1, 1
- acetate conversion to acetyl-CoA: 1, 1
- ethanol degradation IV: 1, 1
- triethylamine degradation: 1, 3
- 2-aminoethylphosphonate degradation I: 1, 3
- 8-amino-7-oxononanoate biosynthesis III: 1, 1
- lipoate biosynthesis and incorporation III (Bacillus): 1, 1
- 2-oxoisovalerate decarboxylation to isobutanoyl-CoA: 1, 1
- 5-hydroxymethylfurfural degradation: 1, 1
- S-methyl-5-thio-alpha-D-ribose 1-phosphate degradation I: 1, 1
- octaprenyl diphosphate biosynthesis: 1, 1
- trehalose degradation VI (periplasmic): 1, 2
- clavulanate biosynthesis: 1, 1
- succinate fermentation to butanoate: 1, 1
- NADH repair: 1, 1
- urate conversion to allantoin I: 1, 1
- urate conversion to allantoin III: 1, 1
- urate conversion to allantoin II: 1, 1
- palmitoleate biosynthesis II (plants and bacteria): 1, 1
- L-aspartate degradation I: 1, 1
- L-aspartate biosynthesis: 1, 1
- candicidin biosynthesis: 1, 2
- lipoate salvage II: 1, 1
- acetone degradation III (to propane-1,2-diol): 1, 2
- xyloglucan degradation II (exoglucanase): 1, 1
- fatty acid biosynthesis (plant mitochondria): 1, 2
- vancomycin resistance II: 1, 1
- betalamic acid biosynthesis: 1, 1
- nitrate reduction IV (dissimilatory): 1, 2
- glycine biosynthesis II: 1, 1
- hydrogen production VI: 1, 1
- hydrogen production VIII: 1, 1
- L-glutamate degradation VII (to butanoate): 1, 1
- hydrogen production III: 1, 1
- triacylglycerol degradation: 1, 1
- L-serine biosynthesis II: 1, 1
- m-cresol degradation: 1, 1
- 3-chlorobenzoate degradation III (via gentisate): 1, 1
- thioredoxin pathway: 1, 1
- gallate biosynthesis: 1, 1
- quinate degradation II: 1, 1
- quinate degradation I: 1, 1
- malonate decarboxylase activation: 1, 1
- NAD biosynthesis III (from nicotinamide): 1, 1
- acetan biosynthesis: 1, 1
- xanthan biosynthesis: 1, 1
- juvenile hormone III biosynthesis I: 1, 1
- L-tryptophan degradation XI (mammalian, via kynurenine): 1, 1
- oleate biosynthesis IV (anaerobic): 1, 1
- rosmarinic acid biosynthesis II: 1, 1
- daidzin and daidzein degradation: 1, 1
- coumestrol biosynthesis: 1, 1
- glutathione degradation (DUG pathway - yeast): 1, 4
- NAD salvage pathway III (to nicotinamide riboside): 1, 1
- glutathione-glutaredoxin redox reactions: 1, 2
- choline biosynthesis I: 1, 1
- limonene degradation III (to perillate): 1, 11
- 8-amino-7-oxononanoate biosynthesis II: 1, 1
- cis-zeatin biosynthesis: 1, 1
- cyclopropane fatty acid (CFA) biosynthesis: 1, 1
- 3-methylbutanol biosynthesis (engineered): 1, 1
- phosphopantothenate biosynthesis III (archaebacteria): 1, 2
- L-lysine degradation II (L-pipecolate pathway): 1, 2
- L-lysine biosynthesis IV: 1, 2
- L-lysine degradation V: 1, 2
- L-lysine biosynthesis V: 1, 2
- L-lysine degradation XI (mammalian): 1, 2
- fructose degradation: 1, 1
- Fe(II) oxidation: 1, 15
- superpathway of glycolysis, pyruvate dehydrogenase, TCA, and glyoxylate bypass: 1, 2
- L-glutamine degradation II: 1, 3
- L-glutamate biosynthesis I: 1, 3
- ATP biosynthesis: 1, 8
- adenosylcobalamin salvage from cobalamin: 1, 1
- cobalamin salvage (eukaryotic): 1, 1
- 2-methyladeninyl adenosylcobamide biosynthesis from adenosylcobinamide-GDP: 1, 1
- adeninyl adenosylcobamide biosynthesis from adenosylcobinamide-GDP: 1, 1
- tabtoxinine-beta-lactam biosynthesis: 1, 1
- L-asparagine biosynthesis I: 1, 1
- D-malate degradation: 1, 1
- L-malate degradation II: 1, 1
- methylglyoxal degradation IV: 1, 2
- phytate degradation II: 1, 1
- L-phenylalanine degradation VI (Stickland reaction): 1, 3
- L-phenylalanine degradation II (anaerobic): 1, 3
- L-phenylalanine degradation III: 1, 3
- L-phenylalanine degradation IV (mammalian, via side chain): 1, 3
- nitrate reduction I (denitrification): 1, 1
- nitrate reduction VII (denitrification): 1, 1
- glucose degradation (oxidative): 1, 1
- thiosulfate disproportionation III (quinone): 1, 2
- roseoflavin biosynthesis: 1, 1
- oleandomycin activation/inactivation: 1, 3
- D-arabitol degradation: 1, 1
- allantoin degradation to glyoxylate II: 1, 1
- heme b biosynthesis IV (Gram-positive bacteria): 1, 1
- allantoin degradation to glyoxylate III: 1, 1
- allantoin degradation to glyoxylate I: 1, 1
- urea degradation II: 1, 3
- pyrimidine nucleobases salvage I: 1, 1
- UDP-alpha-D-glucuronate biosynthesis (from UDP-glucose): 1, 1
- colanic acid building blocks biosynthesis: 1, 1
- superpathway of UDP-glucose-derived O-antigen building blocks biosynthesis: 1, 1
- UDP-alpha-D-galactose biosynthesis: 1, 1
- mycolyl-arabinogalactan-peptidoglycan complex biosynthesis: 1, 1
- L-homomethionine biosynthesis: 1, 1
- dimethylsulfoniopropanoate biosynthesis III (algae): 1, 1
- atrazine degradation I (aerobic): 1, 1
- rosmarinic acid biosynthesis I: 1, 2
- L-tyrosine degradation V (Stickland reaction): 1, 2
- 4-hydroxybenzoate biosynthesis I (eukaryotes): 1, 2
- (S)-reticuline biosynthesis I: 1, 2
- atromentin biosynthesis: 1, 2
- L-tyrosine degradation IV (to 4-methylphenol): 1, 2
- L-tyrosine degradation III: 1, 2
- 4-hydroxyphenylpyruvate biosynthesis: 1, 2
- L-tyrosine degradation I: 1, 2
- L-tyrosine degradation II: 1, 2
- propane degradation II: 1, 1
- propane degradation I: 1, 1
- rutin degradation: 1, 2
- sucrose degradation V (sucrose alpha-glucosidase): 1, 1
- L-ornithine degradation II (Stickland reaction): 1, 1
- L-arginine degradation VI (arginase 2 pathway): 1, 1
- trehalose biosynthesis III: 1, 1
- trehalose biosynthesis II: 1, 1
- PRPP biosynthesis: 1, 1
- glycine biosynthesis IV: 1, 1
- L-threonine degradation III (to methylglyoxal): 1, 2
- L-threonine degradation V: 1, 2
- thiosulfate disproportionation IV (rhodanese): 1, 4
- fermentation to 2-methylbutanoate: 1, 1
- beta-alanine biosynthesis II: 1, 2
- acyl-CoA hydrolysis: 1, 1
- thiamine diphosphate biosynthesis IV (eukaryotes): 1, 1
- thiamine diphosphate biosynthesis II (Bacillus): 1, 1
- 3-dimethylallyl-4-hydroxybenzoate biosynthesis: 1, 1
- L-phenylalanine biosynthesis III (cytosolic, plants): 1, 1
- glycogen degradation II: 1, 1
- streptomycin biosynthesis: 1, 1
- starch degradation III: 1, 1
- starch degradation V: 1, 1
- dissimilatory sulfate reduction II (to thiosulfate): 1, 2
- dissimilatory sulfate reduction I (to hydrogen sufide)): 1, 2
- assimilatory sulfate reduction II: 1, 2
- sulfite oxidation III: 1, 2
- nicotine degradation II (pyrrolidine pathway): 1, 1
- N-methylpyrrolidone degradation: 1, 2
- 4-aminobutanoate degradation IV: 1, 2
- superpathway of phospholipid biosynthesis II (plants): 1, 1
- phosphatidylethanolamine biosynthesis I: 1, 1
- pyruvate fermentation to acetate VI: 1, 2
- sulfolactate degradation II: 1, 2
- sulfoacetaldehyde degradation I: 1, 2
- sucrose biosynthesis III: 1, 1
- spermidine biosynthesis I: 1, 1
- spermine and spermidine degradation I: 1, 1
- Methanobacterium thermoautotrophicum biosynthetic metabolism: 1, 1
- superpathway of coenzyme A biosynthesis III (mammals): 1, 1
- phosphopantothenate biosynthesis II: 1, 1
- oxalate degradation VI: 1, 1
- oxalate degradation III: 1, 1
- D-sorbitol degradation II: 1, 2
- L-sorbose degradation: 1, 2
- D-cycloserine biosynthesis: 1, 1
- seleno-amino acid biosynthesis (plants): 1, 1
- superpathway of ornithine degradation: 1, 1
- putrescine biosynthesis III: 1, 1
- sedoheptulose bisphosphate bypass: 1, 1
- zwittermicin A biosynthesis: 1, 1
- 2'-deoxymugineic acid phytosiderophore biosynthesis: 1, 1
- S-adenosyl-L-methionine biosynthesis: 1, 1
- ethylene biosynthesis I (plants): 1, 1
- L-methionine degradation I (to L-homocysteine): 1, 1
- aldoxime degradation: 1, 1
- CMP-N-acetylneuraminate biosynthesis I (eukaryotes): 1, 1
- N-acetylglucosamine degradation II: 1, 1
- S-methyl-5'-thioadenosine degradation I: 1, 1
- S-methyl-5'-thioadenosine degradation IV: 1, 1
- propanoyl CoA degradation I: 1, 1
- L-histidine degradation III: 1, 1
- D-mannose degradation: 1, 1
- mannitol degradation II: 1, 1
- mannitol degradation I: 1, 1
- L-arabinose degradation IV: 1, 1
- D-xylose degradation IV: 1, 1
- glycolate and glyoxylate degradation II: 1, 1
- L-lysine degradation X: 1, 2
- L-lysine degradation I: 1, 2
- bisucaberin biosynthesis: 1, 2
- desferrioxamine E biosynthesis: 1, 2
- desferrioxamine B biosynthesis: 1, 2
- lupanine biosynthesis: 1, 2